Lactobacillus secaliphilus strain DSM 17896 (Tjmoutinho/Lactobacillus): Ascorbate and aldarate metabolism
Organism: Limosilactobacillus secaliphilus
3 reactions and 3 genes.
The model file names no subsystems; reactions are grouped by the subsystem or pathway that their identifiers have in BiGG, VMH, KEGG or MetaCyc, so a group may be only a fragment of its pathway.

1. galactarate hydro-lyase (5-dehydro-4-deoxy-D-glucarate-forming), EC 4.2.1.42
   D-Mucic acid => H2O + 5-Dehydro-4-deoxy-D-glucarate  (cytosol)
   Genes: 396268_._3_._peg_._600

2. L-ascorbate 6-phosphate lactonase, EC 3.1.1.-
   H2O + L-Ascorbate 6-phosphate => 3-keto-L-gulonate-6-phosphate  (cytosol)
   Genes: 396268_._3_._peg_._867

3. rxn07493, EC 2.7.7.-, 2.7.7.69
   Phosphate + H+ + GDP-L-galactose <=> GDP + L-Galactose 1-phosphate  (cytosol)
   Genes: 396268_._3_._peg_._499